metacyc_16_0_correct_with_REVERSE (sthiele/pyasp): L-glutamate degradation VII (to butanoate)
Organism: an organism or community that the file does not name
5 reactions.
The model file names no subsystems; reactions are grouped by the subsystem or pathway that their identifiers have in BiGG, VMH, KEGG or MetaCyc, so a group may be only a fragment of its pathway.

1. H2 oxidizing hydrogenase
   H2: H2 + an oxidized ferredoxin: <=> a reduced ferredoxin: + 2 H+: H  (CCO-CYTOSOL)

2. L-threo-3-Methylaspartate carboxy-aminomethylmutase
   H+: H + (2S, 3S)-3-methylaspartate: C5H7NO4 <=> L-glutamate: C5H8NO4  (CCO-CYTOSOL)

3. (3S)-citramalate pyruvate-lyase
   (S)-citramalate: C5H6O5 <=> pyruvate: C3H3O3 + acetate: C2H3O2  (CCO-CYTOSOL)

4. (S)-2-Methylmalate hydro-lyase
   (S)-citramalate: C5H6O5 <=> H2O: H2O + mesaconate: C5H4O4  (CCO-CYTOSOL)

5. L-threo-3-Methylaspartate ammonia-lyase
   (2S, 3S)-3-methylaspartate: C5H7NO4 <=> ammonia: H3N + mesaconate: C5H4O4  (CCO-CYTOSOL)